One subsystem of AGORA2 Escherichia coli PA19, a genome-scale metabolic model of Escherichia coli PA19, version 2.01: 1129 reactions (part 6 of 6).

reaction | equation | compartment | EC | gene rule | PMID
SCH 57871 Glucuronide diffusion extracellular to periplasm | SCH 57871 Glucuronide [extracellular space] ⇌ SCH 57871 Glucuronide [periplasm] | several | - | - | -
Glucuronate transport in via proton symport SCH 57871 Glucuronide, periplasmatic | H+ [periplasm] + SCH 57871 Glucuronide [periplasm] → H+ [cytosol] + SCH 57871 Glucuronide [cytosol] | several | - | - | -
beta-glucuronidase reaction product export SCH 57871, periplasmatic | SCH 57871 [cytosol] → SCH 57871 [periplasm] | several | - | - | -
SCH 57871 diffusion extracellular to periplasm | SCH 57871 [extracellular space] ⇌ SCH 57871 [periplasm] | several | - | - | -
selenite diffusion extracellular to periplasm | selenite [extracellular space] ⇌ selenite [periplasm] | several | - | - | -
selenate diffusion extracellular to periplasm | selenate [extracellular space] ⇌ selenate [periplasm] | several | - | - | -
D-serine diffusion extracellular to periplasm | D-serine [extracellular space] ⇌ D-serine [periplasm] | several | - | - | -
d_Serine transport via proton symport, periplasmatic | H+ [periplasm] + D-serine [periplasm] ⇌ H+ [cytosol] + D-serine [cytosol] | several | - | - | -
L-serine diffusion extracellular to periplasm | L-serine [extracellular space] ⇌ L-serine [periplasm] | several | - | - | -
Major Facilitator (Mfs) Tcdb:2.A.18.8.1, periplasmatic | H+ [periplasm] + L-serine [periplasm] → H+ [cytosol] + L-serine [cytosol] | several | - | - | -
Major Facilitator (Mfs) Tcdb:2.A.1.44.1, periplasmatic | L-serine [periplasm] ⇌ L-serine [cytosol] | several | - | - | -
Nw 1689 Acyl Glucuronide diffusion extracellular to periplasm | Nw 1689 Acyl Glucuronide [extracellular space] ⇌ Nw 1689 Acyl Glucuronide [periplasm] | several | - | - | -
Glucuronate transport in via proton symport Nw 1689 Acyl Glucuronide, periplasmatic | H+ [periplasm] + Nw 1689 Acyl Glucuronide [periplasm] → H+ [cytosol] + Nw 1689 Acyl Glucuronide [cytosol] | several | - | - | -
beta-glucuronidase reaction product export Nw 1689 (N-Dealkylated Safinamide), periplasmatic | Nw 1689 (N-Dealkylated Safinamide) [cytosol] → Nw 1689 (N-Dealkylated Safinamide) [periplasm] | several | - | - | -
Nw 1689 (N-Dealkylated Safinamide) diffusion extracellular to periplasm | Nw 1689 (N-Dealkylated Safinamide) [extracellular space] ⇌ Nw 1689 (N-Dealkylated Safinamide) [periplasm] | several | - | - | -
Sulfathiazole Glucuronide diffusion extracellular to periplasm | Sulfathiazole Glucuronide [extracellular space] ⇌ Sulfathiazole Glucuronide [periplasm] | several | - | - | -
Glucuronate transport in via proton symport Sulfathiazole Glucuronide, periplasmatic | H+ [periplasm] + Sulfathiazole Glucuronide [periplasm] → H+ [cytosol] + Sulfathiazole Glucuronide [cytosol] | several | - | - | -
beta-glucuronidase reaction product export Sulfathiazole, periplasmatic | Sulfathiazole [cytosol] → Sulfathiazole [periplasm] | several | - | - | -
Sulfathiazole diffusion extracellular to periplasm | Sulfathiazole [extracellular space] ⇌ Sulfathiazole [periplasm] | several | - | - | -
Siroheme diffusion extracellular to periplasm | Siroheme [extracellular space] ⇌ Siroheme [periplasm] | several | - | - | -
Siroheme transport via ABC system, periplasmatic | ATP [cytosol] + H2O [cytosol] + Siroheme [periplasm] → ADP [cytosol] + H+ [cytosol] + phosphate [cytosol] + Siroheme [cytosol] | several | - | - | -
simvastatin-acyl-glucuronide diffusion extracellular to periplasm | simvastatin-acyl-glucuronide [extracellular space] ⇌ simvastatin-acyl-glucuronide [periplasm] | several | - | - | -
Glucuronate transport in via proton symport simvastatin-acyl-glucuronide, periplasmatic | H+ [periplasm] + simvastatin-acyl-glucuronide [periplasm] → H+ [cytosol] + simvastatin-acyl-glucuronide [cytosol] | several | - | - | -
2-Sulfamoylacetylphenol Glucuronide diffusion extracellular to periplasm | 2-Sulfamoylacetylphenol Glucuronide [extracellular space] ⇌ 2-Sulfamoylacetylphenol Glucuronide [periplasm] | several | - | - | -
Glucuronate transport in via proton symport 2-Sulfamoylacetylphenol Glucuronide, periplasmatic | H+ [periplasm] + 2-Sulfamoylacetylphenol Glucuronide [periplasm] → H+ [cytosol] + 2-Sulfamoylacetylphenol Glucuronide [cytosol] | several | - | - | -
beta-glucuronidase reaction product export 2-Sulfamoylacetylphenol, periplasmatic | 2-Sulfamoylacetylphenol [cytosol] → 2-Sulfamoylacetylphenol [periplasm] | several | - | - | -
2-Sulfamoylacetylphenol diffusion extracellular to periplasm | 2-Sulfamoylacetylphenol [extracellular space] ⇌ 2-Sulfamoylacetylphenol [periplasm] | several | - | - | -
beta-glucuronidase reaction product export simvastatin dihydroxy acid form, periplasmatic | simvastatin dihydroxy acid form [cytosol] → simvastatin dihydroxy acid form [periplasm] | several | - | - | -
simvastatin dihydroxy acid form diffusion extracellular to periplasm | simvastatin dihydroxy acid form [extracellular space] ⇌ simvastatin dihydroxy acid form [periplasm] | several | - | - | -
SN38 glucuronide diffusion extracellular to periplasm | SN38 glucuronide [extracellular space] ⇌ SN38 glucuronide [periplasm] | several | - | - | -
Glucuronate transport in via proton symport SN38 glucuronide, periplasmatic | H+ [periplasm] + SN38 glucuronide [periplasm] → H+ [cytosol] + SN38 glucuronide [cytosol] | several | - | - | -
beta-glucuronidase reaction product export SN-38 (active metabolite of irinotecan), periplasmatic | SN-38 [cytosol] → SN-38 [periplasm] | several | - | - | -
SN-38 diffusion extracellular to periplasm | SN-38 [extracellular space] ⇌ SN-38 [periplasm] | several | - | - | -
sulfate diffusion extracellular to periplasm | sulfate [extracellular space] ⇌ sulfate [periplasm] | several | - | - | -
sulfate transport in via proton symport, periplasmatic | H+ [periplasm] + sulfate [periplasm] ⇌ H+ [cytosol] + sulfate [cytosol] | several | - | - | -
sulfate transport via ABC system, periplasmatic | ATP [cytosol] + H2O [cytosol] + sulfate [periplasm] → ADP [cytosol] + H+ [cytosol] + phosphate [cytosol] + sulfate [cytosol] | several | 3.6.3.25 | - | -
Spermidine diffusion extracellular to periplasm | Spermidine [extracellular space] ⇌ Spermidine [periplasm] | several | - | - | -
spermidine transport via ABC system, periplasmatic | ATP [cytosol] + H2O [cytosol] + Spermidine [periplasm] → ADP [cytosol] + H+ [cytosol] + phosphate [cytosol] + Spermidine [cytosol] | several | 3.6.3.31 | - | -
Sulfinpyrazone Glucuronide diffusion extracellular to periplasm | Sulfinpyrazone Glucuronide [extracellular space] ⇌ Sulfinpyrazone Glucuronide [periplasm] | several | - | - | -
Glucuronate transport in via proton symport Sulfinpyrazone Glucuronide, periplasmatic | H+ [periplasm] + Sulfinpyrazone Glucuronide [periplasm] → H+ [cytosol] + Sulfinpyrazone Glucuronide [cytosol] | several | - | - | -
Sulfinpyrazone Sulfone Glucuronide diffusion extracellular to periplasm | Sulfinpyrazone Sulfone Glucuronide [extracellular space] ⇌ Sulfinpyrazone Sulfone Glucuronide [periplasm] | several | - | - | -
Glucuronate transport in via proton symport Sulfinpyrazone Sulfone Glucuronide, periplasmatic | H+ [periplasm] + Sulfinpyrazone Sulfone Glucuronide [periplasm] → H+ [cytosol] + Sulfinpyrazone Sulfone Glucuronide [cytosol] | several | - | - | -
beta-glucuronidase reaction product export Sulfinpyrazone Sulfone, periplasmatic | Sulfinpyrazone Sulfone [cytosol] → Sulfinpyrazone Sulfone [periplasm] | several | - | - | -
Sulfinpyrazone Sulfone diffusion extracellular to periplasm | Sulfinpyrazone Sulfone [extracellular space] ⇌ Sulfinpyrazone Sulfone [periplasm] | several | - | - | -
beta-glucuronidase reaction product export Sulfinpyrazone, periplasmatic | Sulfinpyrazone [cytosol] → Sulfinpyrazone [periplasm] | several | - | - | -
Sulfinpyrazone diffusion extracellular to periplasm | Sulfinpyrazone [extracellular space] ⇌ Sulfinpyrazone [periplasm] | several | - | - | -
Sitagliptin M3 (Ether Glucuronide Conjugate Of A Hydroxylated Derivative) diffusion extracellular to periplasm | Sitagliptin M3 (Ether Glucuronide Conjugate Of A Hydroxylated Derivative) [extracellular space] ⇌ Sitagliptin M3 (Ether Glucuronide Conjugate Of A Hydroxylated Derivative) [periplasm] | several | - | - | -
Glucuronate transport in via proton symport Sitagliptin M3 (Ether Glucuronide Conjugate Of A Hydroxylated Derivative), periplasm... <Preview truncated at 128 characters> | H+ [periplasm] + Sitagliptin M3 (Ether Glucuronide Conjugate Of A Hydroxylated Derivative) [periplasm] → H+ [cytosol] + Sitagliptin M3 (Ether Glucuronide Conjugate Of A Hydroxylated Derivative) [cytosol] | several | - | - | -
Sitagliptin M4 (N-Carbomyl Glucuronide Conjugate) diffusion extracellular to periplasm | Sitagliptin M4 (N-Carbomyl Glucuronide Conjugate) [extracellular space] ⇌ Sitagliptin M4 (N-Carbomyl Glucuronide Conjugate) [periplasm] | several | - | - | -
Glucuronate transport in via proton symport Sitagliptin M4 (N-Carbomyl Glucuronide Conjugate), periplasmatic | H+ [periplasm] + Sitagliptin M4 (N-Carbomyl Glucuronide Conjugate) [periplasm] → H+ [cytosol] + Sitagliptin M4 (N-Carbomyl Glucuronide Conjugate) [cytosol] | several | - | - | -
beta-glucuronidase reaction product export Sitagliptin, periplasmatic | Sitagliptin [cytosol] → Sitagliptin [periplasm] | several | - | - | -
Sitagliptin diffusion extracellular to periplasm | Sitagliptin [extracellular space] ⇌ Sitagliptin [periplasm] | several | - | - | -
Sucrose diffusion extracellular to periplasm | Sucrose [extracellular space] ⇌ Sucrose [periplasm] | several | - | - | -
sucrose transport via PEP:Pyr PTS, periplasmatic | Phosphoenolpyruvate [cytosol] + Sucrose [periplasm] → Pyruvate [cytosol] + Sucrose 6-phosphate [cytosol] | several | - | - | -
sulfoacetate diffusion extracellular to periplasm | sulfoacetate [extracellular space] ⇌ sulfoacetate [periplasm] | several | - | - | -
sulfoacetate transport via ABC system, periplasmatic | ATP [cytosol] + H2O [cytosol] + sulfoacetate [periplasm] → ADP [cytosol] + H+ [cytosol] + phosphate [cytosol] + sulfoacetate [cytosol] | several | - | - | -
S-4-Hydroxywarfarin Glucuronate diffusion extracellular to periplasm | S-4-Hydroxywarfarin Glucuronate [extracellular space] ⇌ S-4-Hydroxywarfarin Glucuronate [periplasm] | several | - | - | -
Glucuronate transport in via proton symport S-4-Hydroxywarfarin Glucuronate, periplasmatic | S-4-Hydroxywarfarin Glucuronate [periplasm] + H+ [periplasm] → S-4-Hydroxywarfarin Glucuronate [cytosol] + H+ [cytosol] | several | - | - | -
beta-glucuronidase reaction product export S-4-Hydroxywarfarin, periplasmatic | S-4-Hydroxywarfarin [cytosol] → S-4-Hydroxywarfarin [periplasm] | several | - | - | -
S-4-Hydroxywarfarin diffusion extracellular to periplasm | S-4-Hydroxywarfarin [extracellular space] ⇌ S-4-Hydroxywarfarin [periplasm] | several | - | - | -
S-6-Hydroxywarfarin Glucuronate diffusion extracellular to periplasm | S-6-Hydroxywarfarin Glucuronate [extracellular space] ⇌ S-6-Hydroxywarfarin Glucuronate [periplasm] | several | - | - | -
Glucuronate transport in via proton symport S-6-Hydroxywarfarin Glucuronate, periplasmatic | S-6-Hydroxywarfarin Glucuronate [periplasm] + H+ [periplasm] → S-6-Hydroxywarfarin Glucuronate [cytosol] + H+ [cytosol] | several | - | - | -
beta-glucuronidase reaction product export S-6-Hydroxywarfarin, periplasmatic | S-6-Hydroxywarfarin [cytosol] → S-6-Hydroxywarfarin [periplasm] | several | - | - | -
S-6-Hydroxywarfarin diffusion extracellular to periplasm | S-6-Hydroxywarfarin [extracellular space] ⇌ S-6-Hydroxywarfarin [periplasm] | several | - | - | -
D-Tagaturonate diffusion extracellular to periplasm | D-Tagaturonate [extracellular space] ⇌ D-Tagaturonate [periplasm] | several | - | - | -
D-Tagaturonate transport via ABC system, periplasmatic | ATP [cytosol] + H2O [cytosol] + D-Tagaturonate [periplasm] → ADP [cytosol] + H+ [cytosol] + phosphate [cytosol] + D-Tagaturonate [cytosol] | several | - | - | -
N-(2-Methyl-3-Chlorophenyl)-Anthranilic Acid diffusion extracellular to periplasm | N-(2-Methyl-3-Chlorophenyl)-Anthranilic Acid [extracellular space] ⇌ N-(2-Methyl-3-Chlorophenyl)-Anthranilic Acid [periplasm] | several | - | - | -
Glucuronate transport in via proton symport N-(2-Methyl-3-Chlorophenyl)-Anthranilic Acid, periplasmatic | H+ [periplasm] + N-(2-Methyl-3-Chlorophenyl)-Anthranilic Acid [periplasm] → H+ [cytosol] + N-(2-Methyl-3-Chlorophenyl)-Anthranilic Acid [cytosol] | several | - | - | -
Taurine diffusion extracellular to periplasm | Taurine [extracellular space] ⇌ Taurine [periplasm] | several | - | - | -
taurine transport via ABC system, periplasmatic | ATP [cytosol] + H2O [cytosol] + Taurine [periplasm] → ADP [cytosol] + H+ [cytosol] + phosphate [cytosol] + Taurine [cytosol] | several | 3.6.3.36 | - | -
Troglitazone Glucuronide diffusion extracellular to periplasm | Troglitazone Glucuronide [extracellular space] ⇌ Troglitazone Glucuronide [periplasm] | several | - | - | -
Glucuronate transport in via proton symport Troglitazone Glucuronide, periplasmatic | H+ [periplasm] + Troglitazone Glucuronide [periplasm] → H+ [cytosol] + Troglitazone Glucuronide [cytosol] | several | - | - | -
beta-glucuronidase reaction product export Troglitazone, periplasmatic | Troglitazone [cytosol] → Troglitazone [periplasm] | several | - | - | -
Troglitazone diffusion extracellular to periplasm | Troglitazone [extracellular space] ⇌ Troglitazone [periplasm] | several | - | - | -
Tetrahydrofolate secretion, periplasmatic | 5,6,7,8-Tetrahydrofolate [cytosol] → 5,6,7,8-Tetrahydrofolate [periplasm] | several | - | - | -
5,6,7,8-Tetrahydrofolate diffusion extracellular to periplasm | 5,6,7,8-Tetrahydrofolate [extracellular space] ⇌ 5,6,7,8-Tetrahydrofolate [periplasm] | several | - | - | -
Thiamin diffusion extracellular to periplasm | Thiamin [extracellular space] ⇌ Thiamin [periplasm] | several | - | - | -
thiamine transport via ABC system, periplasmatic | ATP [cytosol] + H2O [cytosol] + Thiamin [periplasm] → ADP [cytosol] + H+ [cytosol] + phosphate [cytosol] + Thiamin [cytosol] | several | - | - | -
Thiamine export via diffusion, periplasmatic | Thiamin [cytosol] → Thiamin [periplasm] | several | - | - | -
L-threonine diffusion extracellular to periplasm | L-threonine [extracellular space] ⇌ L-threonine [periplasm] | several | - | - | -
L-threonine reversible transport via proton symport, periplasmatic | H+ [periplasm] + L-threonine [periplasm] ⇌ H+ [cytosol] + L-threonine [cytosol] | several | - | - | -
beta-glucuronidase reaction product export thiomethyl-sulphoxide-conjugate-acetaminophen, periplasmatic | thiomethyl-sulphoxide-conjugate-acetaminophen [cytosol] → thiomethyl-sulphoxide-conjugate-acetaminophen [periplasm] | several | - | - | -
thiomethyl-sulphoxide-conjugate-acetaminophen diffusion extracellular to periplasm | thiomethyl-sulphoxide-conjugate-acetaminophen [extracellular space] ⇌ thiomethyl-sulphoxide-conjugate-acetaminophen [periplasm] | several | - | - | -
Thymidine diffusion extracellular to periplasm | Thymidine [extracellular space] ⇌ Thymidine [periplasm] | several | - | - | -
Thymidine Transport in via Proton Symport Reversible, periplasmatic | H+ [periplasm] + Thymidine [periplasm] ⇌ H+ [cytosol] + Thymidine [cytosol] | several | - | - | -
Thymidine Transport in via Sodium Symport, periplasmatic | Sodium [periplasm] + Thymidine [periplasm] → Sodium [cytosol] + Thymidine [cytosol] | several | - | - | -
beta-glucuronidase reaction product export Tolfenamic Acid 1A, periplasmatic | Tolfenamic Acid 1A [cytosol] → Tolfenamic Acid 1A [periplasm] | several | - | - | -
Tolfenamic Acid 1A diffusion extracellular to periplasm | Tolfenamic Acid 1A [extracellular space] ⇌ Tolfenamic Acid 1A [periplasm] | several | - | - | -
beta-glucuronidase reaction product export Tolfenamic Acid 1B, periplasmatic | Tolfenamic Acid 1B [cytosol] → Tolfenamic Acid 1B [periplasm] | several | - | - | -
Tolfenamic Acid 1B diffusion extracellular to periplasm | Tolfenamic Acid 1B [extracellular space] ⇌ Tolfenamic Acid 1B [periplasm] | several | - | - | -
beta-glucuronidase reaction product export Tolfenamic Acid 1X, periplasmatic | Tolfenamic Acid 1X [cytosol] → Tolfenamic Acid 1X [periplasm] | several | - | - | -
Tolfenamic Acid 1X diffusion extracellular to periplasm | Tolfenamic Acid 1X [extracellular space] ⇌ Tolfenamic Acid 1X [periplasm] | several | - | - | -
beta-glucuronidase reaction product export Tolfenamic Acid 2A, periplasmatic | Tolfenamic Acid 2A [cytosol] → Tolfenamic Acid 2A [periplasm] | several | - | - | -
Tolfenamic Acid 2A diffusion extracellular to periplasm | Tolfenamic Acid 2A [extracellular space] ⇌ Tolfenamic Acid 2A [periplasm] | several | - | - | -
beta-glucuronidase reaction product export Tolfenamic Acid 2, periplasmatic | Tolfenamic Acid 2 [cytosol] → Tolfenamic Acid 2 [periplasm] | several | - | - | -
Tolfenamic Acid 2 diffusion extracellular to periplasm | Tolfenamic Acid 2 [extracellular space] ⇌ Tolfenamic Acid 2 [periplasm] | several | - | - | -
beta-glucuronidase reaction product export Tolfenamic Acid 3, periplasmatic | Tolfenamic Acid 3 [cytosol] → Tolfenamic Acid 3 [periplasm] | several | - | - | -
Tolfenamic Acid 3 diffusion extracellular to periplasm | Tolfenamic Acid 3 [extracellular space] ⇌ Tolfenamic Acid 3 [periplasm] | several | - | - | -
beta-glucuronidase reaction product export Tolfenamic Acid 4, periplasmatic | Tolfenamic Acid 4 [cytosol] → Tolfenamic Acid 4 [periplasm] | several | - | - | -
Tolfenamic Acid 4 diffusion extracellular to periplasm | Tolfenamic Acid 4 [extracellular space] ⇌ Tolfenamic Acid 4 [periplasm] | several | - | - | -
N-(2-Hydroxymethyl-3-Chlorophenyl)-Anthranilic Acid  diffusion extracellular to periplasm | N-(2-Hydroxymethyl-3-Chlorophenyl)-Anthranilic Acid [extracellular space] ⇌ N-(2-Hydroxymethyl-3-Chlorophenyl)-Anthranilic Acid [periplasm] | several | - | - | -
Glucuronate transport in via proton symport N-(2-Hydroxymethyl-3-Chlorophenyl)-Anthranilic Acid, periplasmatic | H+ [periplasm] + N-(2-Hydroxymethyl-3-Chlorophenyl)-Anthranilic Acid [periplasm] → H+ [cytosol] + N-(2-Hydroxymethyl-3-Chlorophenyl)-Anthranilic Acid [cytosol] | several | - | - | -
N-(2-Hydroxymethyl-3-Chloro-4-Hydroxyphenyl)-Anthranilic Acid  diffusion extracellular to periplasm | N-(2-Hydroxymethyl-3-Chloro-4-Hydroxyphenyl)-Anthranilic Acid [extracellular space] ⇌ N-(2-Hydroxymethyl-3-Chloro-4-Hydroxyphenyl)-Anthranilic Acid [periplasm] | several | - | - | -
Glucuronate transport in via proton symport N-(2-Hydroxymethyl-3-Chloro-4-Hydroxyphenyl)-Anthranilic Acid, periplasmatic | H+ [periplasm] + N-(2-Hydroxymethyl-3-Chloro-4-Hydroxyphenyl)-Anthranilic Acid [periplasm] → H+ [cytosol] + N-(2-Hydroxymethyl-3-Chloro-4-Hydroxyphenyl)-Anthranilic Acid [cytosol] | several | - | - | -
N-(2-Formyl-3-Chlorophenyl) Anthranilic Acid  diffusion extracellular to periplasm | N-(2-Formyl-3-Chlorophenyl) Anthranilic Acid [extracellular space] ⇌ N-(2-Formyl-3-Chlorophenyl) Anthranilic Acid [periplasm] | several | - | - | -
Glucuronate transport in via proton symport N-(2-Formyl-3-Chlorophenyl) Anthranilic Acid, periplasmatic | H+ [periplasm] + N-(2-Formyl-3-Chlorophenyl) Anthranilic Acid [periplasm] → H+ [cytosol] + N-(2-Formyl-3-Chlorophenyl) Anthranilic Acid [cytosol] | several | - | - | -
Tolfenamic Acid M4A diffusion extracellular to periplasm | Tolfenamic Acid M4A [extracellular space] ⇌ Tolfenamic Acid M4A [periplasm] | several | - | - | -
Glucuronate transport in via proton symport Tolfenamic Acid M4A, periplasmatic | H+ [periplasm] + Tolfenamic Acid M4A [periplasm] → H+ [cytosol] + Tolfenamic Acid M4A [cytosol] | several | - | - | -
N-(2-Methyl-3- Chloro-4-Hydroxyphenyl)-Anthranilic Acid  diffusion extracellular to periplasm | N-(2-Methyl-3- Chloro-4-Hydroxyphenyl)-Anthranilic Acid [extracellular space] ⇌ N-(2-Methyl-3- Chloro-4-Hydroxyphenyl)-Anthranilic Acid [periplasm] | several | - | - | -
Glucuronate transport in via proton symport N-(2-Methyl-3- Chloro-4-Hydroxyphenyl)-Anthranilic Acid, periplasmatic | H+ [periplasm] + N-(2-Methyl-3- Chloro-4-Hydroxyphenyl)-Anthranilic Acid [periplasm] → H+ [cytosol] + N-(2-Methyl-3- Chloro-4-Hydroxyphenyl)-Anthranilic Acid [cytosol] | several | - | - | -
Tolfenamic Acid M5A diffusion extracellular to periplasm | Tolfenamic Acid M5A [extracellular space] ⇌ Tolfenamic Acid M5A [periplasm] | several | - | - | -
Glucuronate transport in via proton symport Tolfenamic Acid M5A, periplasmatic | H+ [periplasm] + Tolfenamic Acid M5A [periplasm] → H+ [cytosol] + Tolfenamic Acid M5A [cytosol] | several | - | - | -
Tolfenamic Acid M5B diffusion extracellular to periplasm | Tolfenamic Acid M5B [extracellular space] ⇌ Tolfenamic Acid M5B [periplasm] | several | - | - | -
Glucuronate transport in via proton symport Tolfenamic Acid M5B, periplasmatic | H+ [periplasm] + Tolfenamic Acid M5B [periplasm] → H+ [cytosol] + Tolfenamic Acid M5B [cytosol] | several | - | - | -
N-(2-Methyl-3-Chloro-5-Hydroxyphenyl)-Anthranilic Acid  diffusion extracellular to periplasm | N-(2-Methyl-3-Chloro-5-Hydroxyphenyl)-Anthranilic Acid [extracellular space] ⇌ N-(2-Methyl-3-Chloro-5-Hydroxyphenyl)-Anthranilic Acid [periplasm] | several | - | - | -
Glucuronate transport in via proton symport N-(2-Methyl-3-Chloro-5-Hydroxyphenyl)-Anthranilic Acid, periplasmatic | H+ [periplasm] + N-(2-Methyl-3-Chloro-5-Hydroxyphenyl)-Anthranilic Acid [periplasm] → H+ [cytosol] + N-(2-Methyl-3-Chloro-5-Hydroxyphenyl)-Anthranilic Acid [cytosol] | several | - | - | -
beta-glucuronidase reaction product export N-(2-Methyl-3-Chloro-5-Hydroxyphenyl)-Anthranilic Acid, periplasmatic | N-(2-Methyl-3-Chloro-5-Hydroxyphenyl)-Anthranilic Acid [cytosol] → N-(2-Methyl-3-Chloro-5-Hydroxyphenyl)-Anthranilic Acid [periplasm] | several | - | - | -
N-(2-Carboxy-3-Chlorophenyl)-Anthranilic Acid  diffusion extracellular to periplasm | N-(2-Carboxy-3-Chlorophenyl)-Anthranilic Acid [extracellular space] ⇌ N-(2-Carboxy-3-Chlorophenyl)-Anthranilic Acid [periplasm] | several | - | - | -
Glucuronate transport in via proton symport N-(2-Carboxy-3-Chlorophenyl)-Anthranilic Acid, periplasmatic | H+ [periplasm] + N-(2-Carboxy-3-Chlorophenyl)-Anthranilic Acid [periplasm] → H+ [cytosol] + N-(2-Carboxy-3-Chlorophenyl)-Anthranilic Acid [cytosol] | several | - | - | -
N-(2-Methyl-3-Chloro-4-Metoxyphenyl)-Anthranilic Acid  diffusion extracellular to periplasm | N-(2-Methyl-3-Chloro-4-Metoxyphenyl)-Anthranilic Acid [extracellular space] ⇌ N-(2-Methyl-3-Chloro-4-Metoxyphenyl)-Anthranilic Acid [periplasm] | several | - | - | -
Glucuronate transport in via proton symport N-(2-Methyl-3-Chloro-4-Metoxyphenyl)-Anthranilic Acid, periplasmatic | H+ [periplasm] + N-(2-Methyl-3-Chloro-4-Metoxyphenyl)-Anthranilic Acid [periplasm] → H+ [cytosol] + N-(2-Methyl-3-Chloro-4-Metoxyphenyl)-Anthranilic Acid [cytosol] | several | - | - | -
beta-glucuronidase reaction product export Tolfenamic Acid, periplasmatic | Tolfenamic Acid [cytosol] → Tolfenamic Acid [periplasm] | several | - | - | -
Tolfenamic Acid diffusion extracellular to periplasm | Tolfenamic Acid [extracellular space] ⇌ Tolfenamic Acid [periplasm] | several | - | - | -
Telmisartan Glucuronide diffusion extracellular to periplasm | Telmisartan Glucuronide [extracellular space] ⇌ Telmisartan Glucuronide [periplasm] | several | - | - | -
Glucuronate transport in via proton symport Telmisartan Glucuronide, periplasmatic | H+ [periplasm] + Telmisartan Glucuronide [periplasm] → H+ [cytosol] + Telmisartan Glucuronide [cytosol] | several | - | - | -
beta-glucuronidase reaction product export Telmisartan, periplasmatic | Telmisartan [cytosol] → Telmisartan [periplasm] | several | - | - | -
Telmisartan diffusion extracellular to periplasm | Telmisartan [extracellular space] ⇌ Telmisartan [periplasm] | several | - | - | -
beta-glucuronidase reaction product export thiomethyl-conjugate-acetaminophen, periplasmatic | thiomethyl-conjugate-acetaminophen [cytosol] → thiomethyl-conjugate-acetaminophen [periplasm] | several | - | - | -
thiomethyl-conjugate-acetaminophen diffusion extracellular to periplasm | thiomethyl-conjugate-acetaminophen [extracellular space] ⇌ thiomethyl-conjugate-acetaminophen [periplasm] | several | - | - | -
Trimethylamine N-oxide diffusion extracellular to periplasm | Trimethylamine N-oxide [extracellular space] ⇌ Trimethylamine N-oxide [periplasm] | several | - | - | -
trimethylamine diffusion extracellular to periplasm | trimethylamine [extracellular space] ⇌ trimethylamine [periplasm] | several | - | - | -
Tolcapone N-Acetyl Amino Glucuronide diffusion extracellular to periplasm | Tolcapone N-Acetyl Amino Glucuronide [extracellular space] ⇌ Tolcapone N-Acetyl Amino Glucuronide [periplasm] | several | - | - | -
Glucuronate transport in via proton symport Tolcapone N-Acetyl Amino Glucuronide, periplasmatic | H+ [periplasm] + Tolcapone N-Acetyl Amino Glucuronide [periplasm] → H+ [cytosol] + Tolcapone N-Acetyl Amino Glucuronide [cytosol] | several | - | - | -
beta-glucuronidase reaction product export Tolcapone N-Acetyl Amino Metabolite, periplasmatic | Tolcapone N-Acetyl Amino Metabolite [cytosol] → Tolcapone N-Acetyl Amino Metabolite [periplasm] | several | - | - | -
Tolcapone N-Acetyl Amino Metabolite diffusion extracellular to periplasm | Tolcapone N-Acetyl Amino Metabolite [extracellular space] ⇌ Tolcapone N-Acetyl Amino Metabolite [periplasm] | several | - | - | -
Tolcapone Amine Glucuronide diffusion extracellular to periplasm | Tolcapone Amine Glucuronide [extracellular space] ⇌ Tolcapone Amine Glucuronide [periplasm] | several | - | - | -
Glucuronate transport in via proton symport Tolcapone Amine Glucuronide, periplasmatic | H+ [periplasm] + Tolcapone Amine Glucuronide [periplasm] → H+ [cytosol] + Tolcapone Amine Glucuronide [cytosol] | several | - | - | -
beta-glucuronidase reaction product export Tolcapone Amine Derivative, periplasmatic | Tolcapone Amine Derivative [cytosol] → Tolcapone Amine Derivative [periplasm] | several | - | - | -
Tolcapone Amine Derivative diffusion extracellular to periplasm | Tolcapone Amine Derivative [extracellular space] ⇌ Tolcapone Amine Derivative [periplasm] | several | - | - | -
Tolcapone 3-Beta-D-Glucuronide diffusion extracellular to periplasm | Tolcapone 3-Beta-D-Glucuronide [extracellular space] ⇌ Tolcapone 3-Beta-D-Glucuronide [periplasm] | several | - | - | -
Glucuronate transport in via proton symport Tolcapone 3-Beta-D-Glucuronide, periplasmatic | H+ [periplasm] + Tolcapone 3-Beta-D-Glucuronide [periplasm] → H+ [cytosol] + Tolcapone 3-Beta-D-Glucuronide [cytosol] | several | - | - | -
beta-glucuronidase reaction product export Tolcapone?Ñ?è, periplasmatic | Tolcapone [cytosol] → Tolcapone [periplasm] | several | - | - | -
Tolcapone?Ñ?è diffusion extracellular to periplasm | Tolcapone [extracellular space] ⇌ Tolcapone [periplasm] | several | - | - | -
beta-glucuronidase reaction product export Tempol Hydroxylamine, periplasmatic | Tempol Hydroxylamine [cytosol] → Tempol Hydroxylamine [periplasm] | several | - | - | -
Tempol Hydroxylamine diffusion extracellular to periplasm | Tempol Hydroxylamine [extracellular space] ⇌ Tempol Hydroxylamine [periplasm] | several | - | - | -
Tempol 1-O-Glucuronide And 4-O-Glucoside diffusion extracellular to periplasm | Tempol 1-O-Glucuronide And 4-O-Glucoside [extracellular space] ⇌ Tempol 1-O-Glucuronide And 4-O-Glucoside [periplasm] | several | - | - | -
Glucuronate transport in via proton symport Tempol 1-O-Glucuronide And 4-O-Glucoside, periplasmatic | H+ [periplasm] + Tempol 1-O-Glucuronide And 4-O-Glucoside [periplasm] → H+ [cytosol] + Tempol 1-O-Glucuronide And 4-O-Glucoside [cytosol] | several | - | - | -
Tempol 4-O-Glucuronide diffusion extracellular to periplasm | Tempol 4-O-Glucuronide [extracellular space] ⇌ Tempol 4-O-Glucuronide [periplasm] | several | - | - | -
Glucuronate transport in via proton symport Tempol 4-O-Glucuronide, periplasmatic | H+ [periplasm] + Tempol 4-O-Glucuronide [periplasm] → H+ [cytosol] + Tempol 4-O-Glucuronide [cytosol] | several | - | - | -
beta-glucuronidase reaction product export Tempol 4-O-Glucoside, periplasmatic | Tempol 4-O-Glucoside [cytosol] → Tempol 4-O-Glucoside [periplasm] | several | - | - | -
Tempol 4-O-Glucoside diffusion extracellular to periplasm | Tempol 4-O-Glucoside [extracellular space] ⇌ Tempol 4-O-Glucoside [periplasm] | several | - | - | -
Trehalose diffusion extracellular to periplasm | Trehalose [extracellular space] ⇌ Trehalose [periplasm] | several | - | - | -
trehalose transport via PEP:Pyr PTS, periplasmatic | Phosphoenolpyruvate [cytosol] + Trehalose [periplasm] → Pyruvate [cytosol] + alpha,alpha-Trehalose 6-phosphate [cytosol] | several | 2.7.1.69 | - | -
L-tryptophan diffusion extracellular to periplasm | L-tryptophan [extracellular space] ⇌ L-tryptophan [periplasm] | several | - | - | -
L-tryptophan reversible transport via proton symport, periplasmatic | H+ [periplasm] + L-tryptophan [periplasm] ⇌ H+ [cytosol] + L-tryptophan [cytosol] | several | - | - | -
thiomethyl-sulphoxide-acetaminophen-glucuronide diffusion extracellular to periplasm | thiomethyl-sulphoxide-acetaminophen-glucuronide [extracellular space] ⇌ thiomethyl-sulphoxide-acetaminophen-glucuronide [periplasm] | several | - | - | -
Glucuronate transport in via proton symport thiomethyl-sulphoxide-acetaminophen-glucuronide, periplasmatic | H+ [periplasm] + thiomethyl-sulphoxide-acetaminophen-glucuronide [periplasm] → H+ [cytosol] + thiomethyl-sulphoxide-acetaminophen-glucuronide [cytosol] | several | - | - | -
thiosulfate(2-) diffusion extracellular to periplasm | thiosulfate(2-) [extracellular space] ⇌ thiosulfate(2-) [periplasm] | several | - | - | -
thiosulfate transport via ABC system, periplasmatic | ATP [cytosol] + H2O [cytosol] + thiosulfate(2-) [periplasm] → ADP [cytosol] + H+ [cytosol] + phosphate [cytosol] + thiosulfate(2-) [cytosol] | several | 3.6.3.25 | - | -
tetradecanoate (n-C14:0) diffusion extracellular to periplasm | tetradecanoate (n-C14:0) [extracellular space] ⇌ tetradecanoate (n-C14:0) [periplasm] | several | - | - | -
Tetradecanoate transport via proton symport, periplasmatic | H+ [periplasm] + tetradecanoate (n-C14:0) [periplasm] → H+ [cytosol] + tetradecanoate (n-C14:0) [cytosol] | several | - | - | -
L-tyrosine diffusion extracellular to periplasm | L-tyrosine [extracellular space] ⇌ L-tyrosine [periplasm] | several | - | - | -
L-tyrosine reversible transport via proton symport, periplasmatic | H+ [periplasm] + L-tyrosine [periplasm] ⇌ H+ [cytosol] + L-tyrosine [cytosol] | several | - | - | -
uracil diffusion extracellular to periplasm | uracil [extracellular space] ⇌ uracil [periplasm] | several | - | - | -
uracil transport in via proton symport, periplasmatic | H+ [periplasm] + uracil [periplasm] → H+ [cytosol] + uracil [cytosol] | several | - | - | -
Uridine diffusion extracellular to periplasm | Uridine [extracellular space] ⇌ Uridine [periplasm] | several | - | - | -
Uridine Transport in via Proton Symport Reversible, periplasmatic | H+ [periplasm] + Uridine [periplasm] ⇌ H+ [cytosol] + Uridine [cytosol] | several | - | - | -
Uridine Transport in via Sodium Symport, periplasmatic | Sodium [periplasm] + Uridine [periplasm] → Sodium [cytosol] + Uridine [cytosol] | several | - | - | -
L-valine diffusion extracellular to periplasm | L-valine [extracellular space] ⇌ L-valine [periplasm] | several | - | - | -
L-valine transport via ABC system, periplasmatic | ATP [cytosol] + H2O [cytosol] + L-valine [periplasm] → ADP [cytosol] + H+ [cytosol] + phosphate [cytosol] + L-valine [cytosol] | several | - | - | -
L-valine reversible transport via proton symport, periplasmatic | H+ [periplasm] + L-valine [periplasm] ⇌ H+ [cytosol] + L-valine [cytosol] | several | - | - | -
Xanthine diffusion extracellular to periplasm | Xanthine [extracellular space] ⇌ Xanthine [periplasm] | several | - | - | -
xanthine transport in via proton symport, periplasmatic | H+ [periplasm] + Xanthine [periplasm] → H+ [cytosol] + Xanthine [cytosol] | several | - | - | -
aldehydo-D-xylose diffusion extracellular to periplasm | aldehydo-D-xylose [extracellular space] ⇌ aldehydo-D-xylose [periplasm] | several | - | - | -
D-xylose transport via ABC system, periplasmatic | ATP [cytosol] + H2O [cytosol] + aldehydo-D-xylose [periplasm] → ADP [cytosol] + H+ [cytosol] + phosphate [cytosol] + aldehydo-D-xylose [cytosol] | several | - | - | -
D-Xylose Reversible Transport, periplasmatic | aldehydo-D-xylose [periplasm] ⇌ aldehydo-D-xylose [cytosol] | several | - | - | -
Zinc diffusion extracellular to periplasm | Zinc [extracellular space] ⇌ Zinc [periplasm] | several | - | - | -
zinc transport via ABC system, periplasmatic | ATP [cytosol] + H2O [cytosol] + Zinc [periplasm] → ADP [cytosol] + H+ [cytosol] + phosphate [cytosol] + Zinc [cytosol] | several | 3.6.3.5 | - | -

Subsystem: Transport, periplasmatic